model (BioSystemsUM/merlinv4_paper): Purine and Pyrimidine Biosynthesis
Organism: an organism or community that the file does not name
12 reactions and 35 genes.
The model file names no subsystems; reactions are grouped by the subsystem or pathway that their identifiers have in BiGG, VMH, KEGG or MetaCyc, so a group may be only a fragment of its pathway.

- L-Aspartate_C4H6NO4 + IMP C10H11N4O8P_C10H11N4O8P + GTP C10H12N5O14P3_C10H12N5O14P3 => GDP C10H12N5O11P2_C10H12N5O11P2 + 2 H+_H + N6-(1,2-Dicarboxyethyl)-AMP_C14H14N5O11P + Phosphate_HPO4 in the 3. L-Aspartate+IMPC10H11N4O8P+GTPC10H12N5O14P3=>GDPC10H12N5O11P2+H++N6-(1,2-Dicarboxyethyl)-AMP+Phosphate (EC 6.3.4.4), encoded by maker_Scaffold_248-augustus-gene-0.126-mRNA-1 protein AED_0.09 eAED_0.09 QI_0|0.9|0.81|1|1|1|11|183|507.
- Orotidine 5'-phosphate_C10H10N2O11P + H+_H => CO2 CO2_CO2 + UMP C9H11N2O9P_C9H11N2O9P in the 3. Orotidine5'-phosphate+H+=>CO2CO2+UMPC9H11N2O9P (EC 4.1.1.23), encoded by genemark_Scaffold_756-abinit-gene-0.11-mRNA-1 protein AED_0.12 eAED_0.12 QI_0|0.90|0.91|1|1|1|12|0|460.
- 10-Formyltetrahydrofolate_C20H21N7O7 + N1-(5-Phospho-D-ribosyl)glycinamide_C7H13N2O8P <=> N2-Formyl-N1-(5-phospho-D-ribosyl)glycinamide_C8H12N2O9P + H+_H + 5,6,7,8-Tetrahydrofolate_C19H21N7O6 in the 3. 10-Formyltetrahydrofolate+N1-(5-Phospho-D-ribosyl)glycinamide<=>N2-Formyl-N1-(5-phospho-D-ribosyl)glycinamide+H++5,6,7,8-Tetrahydrofolate (EC 2.1.2.2), encoded by maker_Scaffold_266-augustus-gene-0.188-mRNA-1 protein AED_0.11 eAED_0.11 QI_0|1|0.75|1|1|1|4|0|236.
- N2-Formyl-N1-(5-phospho-D-ribosyl)glycinamide_C8H12N2O9P + ATP C10H12N5O13P3_C10H12N5O13P3 + H2O H2O_H2O + L-Glutamine_C5H10N2O3 => H+_H + 2-(Formamido)-N1-(5-phospho-D-ribosyl)acetamidine_C8H14N3O8P + L-Glutamate_C5H8NO4 + Phosphate_HPO4 + ADP C10H12N5O10P2_C10H12N5O10P2 in the 3. N2-Formyl-N1-(5-phospho-D-ribosyl)glycinamide+ATPC10H12N5O13P3+H2OH2O+L-Glutamine=>H++2-(Formamido)-N1-(5-phospho-D-ribosyl)acetamidine+L-Glutamate+Phosphate+ADPC10H12N5O10P2 (EC 6.3.5.3), encoded by maker_Scaffold_231-snap-gene-0.40-mRNA-1 protein AED_0.09 eAED_0.09 QI_0|1|0.91|1|1|0.91|12|0|832.
- 5-Amino-1-(5-Phospho-D-ribosyl)imidazole-4-carboxamide_C9H13N4O8P + 10-Formyltetrahydrofolate_C20H21N7O7 <=> 5-Formamido-1-(5-phospho-D-ribosyl)imidazole-4-carboxamide_C10H13N4O9P + 5,6,7,8-Tetrahydrofolate_C19H21N7O6 in the 3. 5-Amino-1-(5-Phospho-D-ribosyl)imidazole-4-carboxamide+10-Formyltetrahydrofolate<=>5-Formamido-1-(5-phospho-D-ribosyl)imidazole-4-carboxamide+5,6,7,8-Tetrahydrofolate (EC 2.1.2.3), encoded by maker_Scaffold_166-snap-gene-0.274-mRNA-1 protein AED_0.07 eAED_0.07 QI_0|1|0.90|1|1|0.90|11|0|535.
- H2O H2O_H2O + IMP C10H11N4O8P_C10H11N4O8P <=> 5-Formamido-1-(5-phospho-D-ribosyl)imidazole-4-carboxamide_C10H13N4O9P in the 3. H2OH2O+IMPC10H11N4O8P<=>5-Formamido-1-(5-phospho-D-ribosyl)imidazole-4-carboxamide (EC 2.1.2.3, 3.5.4.10), encoded by maker_Scaffold_166-snap-gene-0.274-mRNA-1 protein AED_0.07 eAED_0.07 QI_0|1|0.90|1|1|0.90|11|0|535.
- L-Aspartate_C4H6NO4 + ATP C10H12N5O13P3_C10H12N5O13P3 + 5-amino-1-(5-phospho-D-ribosyl)imidazole-4-carboxylate_C9H11N3O9P => H+_H + Phosphate_HPO4 + (S)-2-[5-Amino-1-(5-phospho-D-ribosyl)imidazole-4-carboxamido]succinate_C13H15N4O12P + ADP C10H12N5O10P2_C10H12N5O10P2 in the 3. L-Aspartate+ATPC10H12N5O13P3+5-amino-1-(5-phospho-D-ribosyl)imidazole-4-carboxylate=>H++Phosphate+(S)-2-[5-Amino-1-(5-phospho-D-ribosyl)imidazole-4-carboxamido]succinate+ADPC10H12N5O10P2 (EC 6.3.2.6), encoded by genemark_Scaffold_1494-abinit-gene-0.4-mRNA-1 protein AED_0.14 eAED_0.14 QI_0|0.8|0.5|0.83|1|1|6|0|284.
- L-Aspartate_C4H6NO4 + Carbamoyl phosphate_CH2NO5P => N-Carbamoyl-L-aspartate_C5H7N2O5 + Phosphate_HPO4 in the 3. L-Aspartate+Carbamoylphosphate=>N-Carbamoyl-L-aspartate+Phosphate (EC 2.1.3.2), encoded by genemark_Scaffold_2835-abinit-gene-0.1-mRNA-1 protein AED_0.17 eAED_0.17 QI_0|0.5|0.2|0.6|1|1|5|0|294.
- ATP C10H12N5O13P3_C10H12N5O13P3 + Ammonium_NH4 + Xanthosine 5'-phosphate_C10H11N4O9P => AMP C10H12N5O7P_C10H12N5O7P + Diphosphate_P2HO7 + 2 H+_H + GMP C10H12N5O8P_C10H12N5O8P in the 3. ATPC10H12N5O13P3+Ammonium+Xanthosine5'-phosphate=>AMPC10H12N5O7P+Diphosphate+H++GMPC10H12N5O8P (EC 6.3.5.2), encoded by maker_Scaffold_472-augustus-gene-0.38-mRNA-1 protein AED_0.15 eAED_0.16 QI_0|0.5|0.42|0.71|1|1|7|0|316.
- Diphosphate_P2HO7 + Orotidine 5'-phosphate_C10H10N2O11P <=> Orotate C5H3N2O4_C5H3N2O4 + 5-Phospho-alpha-D-ribose 1-diphosphate_C5H8O14P3 in the 3. Diphosphate+Orotidine5'-phosphate<=>OrotateC5H3N2O4+5-Phospho-alpha-D-ribose1-diphosphate (EC 2.4.2.10), encoded by genemark_Scaffold_756-abinit-gene-0.11-mRNA-1 protein AED_0.12 eAED_0.12 QI_0|0.90|0.91|1|1|1|12|0|460.
- UTP C9H11N2O15P3_C9H11N2O15P3 + ATP C10H12N5O13P3_C10H12N5O13P3 + H2O H2O_H2O + L-Glutamine_C5H10N2O3 => 2 H+_H + CTP C9H12N3O14P3_C9H12N3O14P3 + L-Glutamate_C5H8NO4 + Phosphate_HPO4 + ADP C10H12N5O10P2_C10H12N5O10P2 in the 3. UTPC9H11N2O15P3+ATPC10H12N5O13P3+H2OH2O+L-Glutamine=>H++CTPC9H12N3O14P3+L-Glutamate+Phosphate+ADPC10H12N5O10P2 (EC 6.3.4.2), encoded by maker_Scaffold_835-augustus-gene-0.87-mRNA-1 protein AED_0.18 eAED_0.18 QI_0|1|0.9|1|0.88|1|10|0|588.
- ATP C10H12N5O13P3_C10H12N5O13P3 + Xanthosine 5'-phosphate_C10H11N4O9P + H2O H2O_H2O + L-Glutamine_C5H10N2O3 => AMP C10H12N5O7P_C10H12N5O7P + Diphosphate_P2HO7 + 2 H+_H + L-Glutamate_C5H8NO4 + GMP C10H12N5O8P_C10H12N5O8P in the 3. ATPC10H12N5O13P3+Xanthosine5'-phosphate+H2OH2O+L-Glutamine=>AMPC10H12N5O7P+Diphosphate+H++L-Glutamate+GMPC10H12N5O8P (EC 6.3.5.2), encoded by maker_Scaffold_472-augustus-gene-0.38-mRNA-1 protein AED_0.15 eAED_0.16 QI_0|0.5|0.42|0.71|1|1|7|0|316.

Genes: maker_Scaffold_248-augustus-gene-0.126-mRNA-1, protein, AED_0.09, eAED_0.09, QI_0|0.9|0.81|1|1|1|11|183|507, genemark_Scaffold_756-abinit-gene-0.11-mRNA-1, AED_0.12, eAED_0.12, QI_0|0.90|0.91|1|1|1|12|0|460, maker_Scaffold_231-snap-gene-0.40-mRNA-1, QI_0|1|0.91|1|1|0.91|12|0|832, maker_Scaffold_166-snap-gene-0.274-mRNA-1, AED_0.07, eAED_0.07, QI_0|1|0.90|1|1|0.90|11|0|535, genemark_Scaffold_1494-abinit-gene-0.4-mRNA-1, AED_0.14, eAED_0.14, QI_0|0.8|0.5|0.83|1|1|6|0|284, genemark_Scaffold_2835-abinit-gene-0.1-mRNA-1, AED_0.17, eAED_0.17, QI_0|0.5|0.2|0.6|1|1|5|0|294, maker_Scaffold_472-augustus-gene-0.38-mRNA-1, AED_0.15, eAED_0.16, QI_0|0.5|0.42|0.71|1|1|7|0|316, maker_Scaffold_266-augustus-gene-0.188-mRNA-1, AED_0.11, eAED_0.11, QI_0|1|0.75|1|1|1|4|0|236, maker_Scaffold_835-augustus-gene-0.87-mRNA-1, AED_0.18, eAED_0.18, QI_0|1|0.9|1|0.88|1|10|0|588